inosine-5'-phosphate biosynthesis I in an organism or community that the file does not name
Subsystem of R_gnavus (DriesClose/Validation-PaRMMoSaHN), a genome-scale metabolic model of an organism or community that the file does not name. It holds 4 reactions and 3 genes.

reaction | equation | compartment | EC | gene rule | PMID
rxn00800_c0: N6-(1,2-dicarboxyethyl)AMP AMP-lyase (fumarate-forming) | Adenylosuccinate <-> AMP + Fumarate | cytosol | 4.3.2.2 | BPNJPA_05925 | -
rxn03136_c0: 1-(5'-Phosphoribosyl)-5-amino-4-(N-succinocarboxamide)-imidazole AMP-lyase | SAICAR <-> H+ + Fumarate + AICAR | cytosol | 4.3.2.2 | BPNJPA_05925 | -
rxn05115_c0: 5-carboxyamino-1-(5-phospho-D-ribosyl)imidazole carboxymutase | 5-phosphoribosyl-5-carboxyaminoimidazole <-> 5'-Phosphoribosyl-4-carboxy-5-aminoimidazole | cytosol | 5.4.99.18 | BPNJPA_00445 | -
rxn03147_c0: 1-(5-Phosphoribosyl)-5-amino-4-carboxyimidazole:L-aspartate ligase (ADP-forming) | ATP + L-Aspartate + 5'-Phosphoribosyl-4-carboxy-5-aminoimidazole -> Phosphate + H+ + ADP + SAICAR | cytosol | 6.3.2.6 | BPNJPA_05915 | -

Genes: BPNJPA_05925, BPNJPA_05915, BPNJPA_00445